D-fructuronate degradation in an organism or community that the file does not name
Subsystem of output_orthofinder_from_CFT073 (PaulineGHG/aucomana), a genome-scale metabolic model of an organism or community that the file does not name. It holds 4 reactions and 4 genes.

reaction | equation | compartment | EC | gene rule | PMID
Mannonate dehydratase | D-mannonate => 2-dehydro-3-deoxy-D-gluconate + H2O | cytosol | - | EC042_4827 | -
2-dehydro-3-deoxygluconokinase | 2-dehydro-3-deoxy-D-gluconate + ATP => H+ + 2-dehydro-3-deoxy-D-gluconate 6-phosphate + ADP | cytosol | - | EC042_3821 | -
KHG/KDPG aldolase | 2-dehydro-3-deoxy-D-gluconate 6-phosphate => pyruvate + D-glyceraldehyde 3-phosphate | cytosol | - | EC042_2017 | -
D-mannonate oxidoreductase | D-mannonate + NAD+ <=> D-fructuronate + NADH + H+ | cytosol | - | EC042_4828 | -

Genes: EC042_3821, EC042_2017, EC042_4827, EC042_4828